Lysine degradation in Syntrophomonas sp. DTU018
Subsystem of 1671629.0 (lanl/friendlyNets), a genome-scale metabolic model of Syntrophomonas sp. DTU018. It holds 3 reactions and 3 genes.
The model file names no subsystems; reactions are grouped by the subsystem or pathway that their identifiers have in BiGG, VMH, KEGG or MetaCyc, so a group may be only a fragment of its pathway.

1. L-lysine carboxy-lyase (cadaverine-forming) (rxn00322_c0), EC 4.1.1.18
   L-Lysine + H+ → CO2 + Cadaverine  (cytosol)
   Genes: HCF71336.1 or HCF70375.1

2. 5-Aminopentanamide amidohydrolase (rxn01630_c0), EC 3.5.1.30
   5-Aminopentanamide + H2O → 5-Aminopentanoate + NH3  (cytosol)
   Genes: HCF71719.1

3. 6-Amino-2-oxohexanoate cyclation (rxn02916_c0)
   2-Oxo-6-aminocaproate → delta1-Piperideine-2-carboxylate + H2O + H+  (cytosol)

Genes: HCF71336.1, HCF70375.1, HCF71719.1